SRR9206252.asm1 (Gibbons-Lab/2021_microbiome_course_data): Galactose metabolism
Organism: an organism or community that the file does not name
5 reactions and 4 genes.
The model file names no subsystems; reactions are grouped by the subsystem or pathway that their identifiers have in BiGG, VMH, KEGG or MetaCyc, so a group may be only a fragment of its pathway.

- D-Galactose 6-phosphate <=> D-Tagatose 6-phosphate in the cytosol. Galactose-6-phosphate isomerase, no gene assigned. MetaNetX MNXR99928.
- CTP + D-Tagatose 6-phosphate => CDP + H+ + D-Tagatose 1,6-biphosphate in the cytosol. CT6PT, encoded by k141_100_108.
- D-Tagatose 6-phosphate + UTP => H+ + D-Tagatose 1,6-biphosphate + UDP in the cytosol. UT6PT, encoded by k141_100_108.
- Beta D-Galactose => D-Galactose in the cytosol. Aldose 1-epimerase (galactose) (EC 5.1.3.3), encoded by k141_122_3 or k141_36_76. Rhea 28675, 28676; MetaNetX MNXR99987.
- H2O + Raffinose => D-Galactose + Sucrose in the cytosol. Raffinose galactohydrolase (EC 3.2.1.22), encoded by k141_176_51. KEGG R01103, R06070; MetaNetX MNXR103419.

Genes: k141_100_108, k141_122_3, k141_36_76, k141_176_51